Lactobacillus salivarius strain DSM 20492 (Tjmoutinho/Lactobacillus): alpha-Linolenic acid metabolism
Organism: Ligilactobacillus salivarius
3 reactions and 1 gene.
The model file names no subsystems; reactions are grouped by the subsystem or pathway that their identifiers have in BiGG, VMH, KEGG or MetaCyc, so a group may be only a fragment of its pathway.

- NAD + 3-Hydroxy-OPC8-CoA ⇌ NADH + H+ + 3-Oxo-OPC8-CoA in the cytosol. rxn07680 (EC 1.1.1.211, 1.1.1.35), encoded by 1624__SBML_DOT;SBML_DOT__peg_._766.
- NAD + 3-Hydroxy-OPC4-CoA ⇌ NADH + H+ + 3-Oxo-OPC4-CoA in the cytosol. rxn07688 (EC 1.1.1.211, 1.1.1.35), encoded by 1624__SBML_DOT;SBML_DOT__peg_._766.
- NAD + 3-Hydroxy-OPC6-CoA ⇌ NADH + H+ + 3-Oxo-OPC6-CoA in the cytosol. rxn07684 (EC 1.1.1.211, 1.1.1.35), encoded by 1624__SBML_DOT;SBML_DOT__peg_._766.